# Riboflavin metabolism - Actinobacillus pleuropneumoniae JL03 (serotype 3)
KEGG pathway apj00740
Organism: Actinobacillus pleuropneumoniae JL03 (serotype 3) (Prokaryotes > Bacteria > other Gammaproteobacteria > Actinobacillus)
Genes are placed on KEGG's reference pathway by orthology. The organism may not use every step.
Class: Metabolism > Metabolism of cofactors and vitamins

## Riboflavin biosynthesis, plants and bacteria, GTP => riboflavin/FMN/FAD (module M00125, partly present)
1) GTP => 2,5-Diamino-6-(5-phospho-D-ribosylamino)pyrimidin-4(3H)-one. GTP + 4 H2O <=> Formate + 2,5-Diamino-6-(5-phospho-D-ribosylamino)pyrimidin-4(3H)-one + 2 Orthophosphate (R00425, EC 3.5.4.25). Catalysed by 3,4-dihydroxy 2-butanone 4-phosphate synthase / GTP cyclohydrolase II: ribA (APJL_0404).
2) 2,5-Diamino-6-(5-phospho-D-ribosylamino)pyrimidin-4(3H)-one => 5-Amino-6-(5'-phosphoribosylamino)uracil. 2,5-Diamino-6-(5-phospho-D-ribosylamino)pyrimidin-4(3H)-one + H2O <=> 5-Amino-6-(5'-phosphoribosylamino)uracil + Ammonia (R03459, EC 3.5.4.26). Catalysed by diaminohydroxyphosphoribosylaminopyrimidine deaminase / 5-amino-6-(5-phosphoribosylamino)uracil reductase: ribD (APJL_0402).
3) 5-Amino-6-(5'-phosphoribosylamino)uracil => 5-Amino-6-(5'-phospho-D-ribitylamino)uracil. 5-Amino-6-(5'-phospho-D-ribitylamino)uracil + NADP+ <=> 5-Amino-6-(5'-phosphoribosylamino)uracil + NADPH + H+ (R03458, EC 1.1.1.193). Catalysed by diaminohydroxyphosphoribosylaminopyrimidine deaminase / 5-amino-6-(5-phosphoribosylamino)uracil reductase: ribD.
4) 5-Amino-6-(5'-phospho-D-ribitylamino)uracil => 5-Amino-6-(1-D-ribitylamino)uracil. Reaction R07280. No gene is listed for this step.
5) New starting compound: D-Ribulose 5-phosphate => L-3,4-Dihydroxybutan-2-one 4-phosphate. D-Ribulose 5-phosphate <=> L-3,4-Dihydroxybutan-2-one 4-phosphate + Formate (R07281, EC 4.1.99.12). Catalysed by 3,4-dihydroxy 2-butanone 4-phosphate synthase / GTP cyclohydrolase II: ribA.
6) 5-Amino-6-(1-D-ribitylamino)uracil + L-3,4-Dihydroxybutan-2-one 4-phosphate => 6,7-Dimethyl-8-(D-ribityl)lumazine. 5-Amino-6-(1-D-ribitylamino)uracil + L-3,4-Dihydroxybutan-2-one 4-phosphate <=> 6,7-Dimethyl-8-(D-ribityl)lumazine + 2 H2O + Orthophosphate (R04457, EC 2.5.1.78). Catalysed by 6,7-dimethyl-8-ribityllumazine synthase: ribH (APJL_0405).
7) 6,7-Dimethyl-8-(D-ribityl)lumazine => Riboflavin. 2 6,7-Dimethyl-8-(D-ribityl)lumazine <=> Riboflavin + 5-Amino-6-(1-D-ribitylamino)uracil (R00066, EC 2.5.1.9). Catalysed by riboflavin synthase: ribE (APJL_0403).
8) Riboflavin => FMN. ATP + Riboflavin <=> ADP + FMN (R00549, EC 2.7.1.26). Catalysed by riboflavin kinase / FMN adenylyltransferase: ribF (APJL_0046).
9) FMN => FAD. ATP + FMN <=> Diphosphate + FAD (R00161, EC 2.7.7.2). Catalysed by riboflavin kinase / FMN adenylyltransferase: ribF.

## Further reactions
FMN => Reduced FMN. Reduced FMN + NAD+ <=> FMN + NADH + H+ (R05705, EC 1.5.1.36). Catalysed by flavin reductase (NADH): hpaC (APJL_1367).
Dimethylallyl phosphate + Reduced FMN => Prenylated FMNH2. Dimethylallyl phosphate + Reduced FMN <=> Prenylated FMNH2 + Orthophosphate (R11225, EC 2.5.1.129). Catalysed by flavin prenyltransferase: ubiX (APJL_0734).
Riboflavin => Reduced riboflavin. Reduced riboflavin + NAD+ <=> Riboflavin + NADH + H+ (R09750, EC 1.5.1.36). Catalysed by flavin reductase (NADH): hpaC.
FAD => FADH2. FADH2 + NAD+ <=> FAD + NADH + H+ (R09748, EC 1.5.1.36). Catalysed by flavin reductase (NADH): hpaC.
Dimethylallyl diphosphate => Dimethylallyl phosphate. Dimethylallyl diphosphate + H2O <=> Dimethylallyl phosphate + Orthophosphate (R12896, EC 3.6.1.-). Catalysed by ADP-ribose diphosphatase: APJL_1989; phosphatase NudJ: ymfB (APJL_0344).
